One subsystem of The Consensus Genome-Scale Metabolic Model of Kluyveromyces marxianus (LabFisUFV/KmarxianusEthanol), a genome-scale metabolic model of Kluyveromyces marxianus: 21 reactions and 21 genes.

- (S)-malate + NAD <=> H+ + NADH + oxaloacetate in the cytoplasm. (S)-malate:NAD+ oxidoreductase (EC 1.1.1.37), encoded by MDH1 or MDH2 or MDH3.
- acetyl-CoA + H2O + oxaloacetate => citrate + CoA + H+ in the cytoplasm. acetyl-CoA:oxaloacetate C-acetyltransferase (thioester-hydrolysing) (EC 2.3.3.1, 2.3.3.3), encoded by CIT1 or CIT3.
- (S)-malate + NAD <=> H+ + NADH + oxaloacetate in the mitochondrion. (S)-malate:NAD+ oxidoreductase (EC 1.1.1.37), encoded by MDH1 or MDH2 or MDH3.
- acetyl-CoA + H2O + oxaloacetate => citrate + CoA + H+ in the mitochondrion. acetyl-CoA:oxaloacetate C-acetyltransferase (thioester-hydrolysing) (EC 2.3.3.1, 2.3.3.3), encoded by CIT1 or CIT3.
- citrate <=> cis-aconitate + H2O in the mitochondrion. citrate hydro-lyase (cis-aconitate-forming) (EC 4.2.1.3, 4.2.1.4), encoded by ACO2a or ACO2b.
- isocitrate <=> cis-aconitate + H2O in the mitochondrion. isocitrate hydro-lyase (cis-aconitate-forming) (EC 4.2.1.3), encoded by ACO2a or ACO2b.
- ATP + bicarbonate + pyruvate => ADP + H+ + oxaloacetate + phosphate in the cytoplasm. Pyruvate:carbon-dioxide ligase (ADP-forming) (EC 6.4.1.1), encoded by PYC2.
- ATP + CoA + succinate => ADP + phosphate + succinyl-CoA in the mitochondrion. Succinate:CoA ligase (ADP-forming) (EC 6.2.1.5), encoded by LSC2 and LSC1.
- CoA + ITP + succinate <=> IDP + phosphate + succinyl-CoA in the mitochondrion. Succinate:CoA ligase (IDP-forming) (EC 6.2.1.4), encoded by LSC2 and LSC1.
- CoA + GTP + succinate => GDP + H+ + phosphate + succinyl-CoA in the mitochondrion. Succinate:CoA ligase (GDP-forming) (EC 6.2.1.4), encoded by LSC2 and LSC1.
- isocitrate + NAD => 2-oxoglutarate + CO2 + NADH in the mitochondrion. Isocitrate:NAD+ oxidoreductase (decarboxylating) (EC 1.1.1.41, 1.1.1.286), encoded by IDH1 or IDH2.
- 2-oxoglutarate + TDP => 3-carboxy-1-hydroxypropyl-ThPP + CO2 + H+ in the mitochondrion. 2-oxoglutarate[m]+TDP[m]=>3-carboxy-1-hydroxypropyl-ThPP[m]+carbon dioxide[m] (EC 1.2.4.2), encoded by KGD1.
- 3-carboxy-1-hydroxypropyl-ThPP + enzyme N6-(lipoyl)lysine + 3 H+ => [dihydrolipoyllysine-residue succinyltransferase] S-succinyldihydrolipoyllysine + TDP in the mitochondrion. 3-carboxy-1-hydroxypropyl-ThPP[m]+enzyme N6-(lipoyl)lysine[m]=>[dihydrolipoyllysine-residue succinyltransferase] S-succinyldihydrolipoyllysine[m]+TDP[m] (EC 1.2.4.2), encoded by KGD1.
- [dihydrolipoyllysine-residue succinyltransferase] S-succinyldihydrolipoyllysine + CoA => enzyme N6-(dihydrolipoyl)lysine + H+ + succinyl-CoA in the mitochondrion. succinyl-CoA:enzyme N6-(dihydrolipoyl)lysine S-succinyltransferase (EC 2.3.1.61), encoded by KGD2.
- (S)-malate <=> fumarate + H2O in the mitochondrion. (S)-malate hydro-lyase (fumarate-forming) (EC 4.2.1.2), encoded by FUM1.
- succinate + ubiquinone-6 <=> fumarate + ubiquinol-6 in the mitochondrion. Succinate:ubiquinone oxidoreductase (EC 1.3.5.1), encoded by SDH2 and SDH1 and SDH4 and KLMA_30124.
- 2 H+ + isocitrate + NADP(+) => NADPH + oxalosuccinate in the cytoplasm. Isocitrate:NADP+ oxidoreductase (EC 1.1.1.42), encoded by IDP1 or IDP2.
- oxalosuccinate => 2-oxoglutarate + CO2 + 2 H+ in the cytoplasm. oxalosuccinate carboxy-lyase (2-oxoglutarate-forming) (EC 1.1.1.42), encoded by IDP1 or IDP2.
- 2 H+ + isocitrate + NADP(+) => NADPH + oxalosuccinate in the mitochondrion. Isocitrate:NADP+ oxidoreductase (EC 1.1.1.42), encoded by IDP1 or IDP2.
- oxalosuccinate => 2-oxoglutarate + CO2 + 2 H+ in the mitochondrion. oxalosuccinate carboxy-lyase (2-oxoglutarate-forming) (EC 1.1.1.42), encoded by IDP1 or IDP2.
- FADH2 + ubiquinone-6 <=> FAD + H+ + ubiquinol-6 in the mitochondrion. Succinate:ubiquinone oxidoreductase (EC 1.3.5.1), encoded by SDH2 and SDH1 and SDH4 and KLMA_30124.

Genes: IDP1, IDP2, MDH1, MDH2, MDH3, PYC2, CIT1, CIT3, LSC2, LSC1, KGD1, IDH1, IDH2, FUM1, ACO2a, ACO2b, SDH2, SDH1, SDH4, KLMA_30124, KGD2

Subsystem: Citrate cycle (TCA cycle)